Cardiolipin Biosynthesis CL(13:0/i-22:0/23:0/23:0) (SMP0198742)

Organism: Homo sapiens
Category: Metabolic

Description:
Cardiolipin (CL) is an important component of the inner mitochondrial membrane where it constitutes about 20% of the total lipid composition. It is essential for the optimal function of numerous enzymes that are involved in mitochondrial energy metabolism (Wikipedia). Cardiolipin biosynthesis occurs mainly in the mitochondria, but there also exists an alternative synthesis route for CDP-diacylglycerol that takes place in the endoplasmic reticulum. This second route may supplement this pathway. All membrane-localized enzymes are coloured dark green in the image. First, dihydroxyacetone phosphate (or glycerone phosphate) from glycolysis is used by the cytosolic enzyme glycerol-3-phosphate dehydrogenase [NAD(+)] to synthesize sn-glycerol 3-phosphate. Second, the mitochondrial outer membrane enzyme glycerol-3-phosphate acyltransferase esterifies an acyl-group to the sn-1 position of sn-glycerol 3-phosphate to form 1-acyl-sn-glycerol 3-phosphate (lysophosphatidic acid or LPA). Third, the enzyme 1-acyl-sn-glycerol-3-phosphate acyltransferase converts LPA into phosphatidic acid (PA or 1,2-diacyl-sn-glycerol 3-phosphate) by esterifying an acyl-group to the sn-2 position of the glycerol backbone. PA is then transferred to the inner mitochondrial membrane to continue cardiolipin synthesis. Fourth, magnesium-dependent phosphatidate cytidylyltransferase catalyzes the conversion of PA into CDP-diacylglycerol. Fifth, CDP-diacylglycerol--glycerol-3-phosphate 3-phosphatidyltransferase synthesizes phosphatidylglycerophosphate (PGP). Sixth, phosphatidylglycerophosphatase and protein-tyrosine phosphatase dephosphorylates PGP to form phosphatidylglycerol (PG). Last, cardiolipin synthase catalyzes the synthesis of cardiolipin by transferring a phosphatidyl group from a second CDP-diacylglycerol to PG. It requires a divalent metal cation cofactor.

References:
PMID 16678169, PMID 21173190, PMID 22409430, PMID 18238778, PMID 16460752, PMID 24549054, PMID 7772607, PMID 14702039, PMID 17974005